Model Exported from COBRA Toolbox (emilpaulitz/PCM): MetaCyc:1,4-dihydroxy-2-naphthoate biosynthesis II (plants)
Organism: Arabidopsis thaliana
6 reactions and 3 genes.

1. 4-(2-carboxyphenyl)-4-oxobutanoyl-CoA dehydratase (cyclizing) (R07263), EC 4.1.3.36
   2-Succinylbenzoyl-CoA -> H2O, water + 1,4-Dihydroxy-2-naphthoyl-CoA  (chloroplast)
   Note: Evidence and GPR from Uniprot or BRENDA

2. 1,4-dihydroxy-2-naphthoyl-CoA hydrolase (R07262), EC 3.1.2.28
   H2O, water + 1,4-Dihydroxy-2-naphthoyl-CoA <-> CoA + 4 H+, proton + 1,4-Dihydroxy-2-naphthoate  (chloroplast)

3. chorismate hydroxymutase (R01717), EC 5.4.4.2
   2 H+, proton + Chorismate <-> Isochorismate  (chloroplast)
   Genes: ICS2 or EDS16

4. 2-succinyl-5-enolpyruvyl-6-hydroxy-3-cyclohexene-1-carboxylate synthase (R08165), EC 2.2.1.9
   alpha-Ketoglutarate, 2-Oxoglutarate + 2 H+, proton + Isochorismate -> CO2, carbon dioxide + 2-Succinyl-5-enolpyruvyl-6-hydroxy-3-cyclohexene-1-carboxylate  (chloroplast)
   Genes: At1g68890/At1g68900
   Note: Imported from aragem model, gpr from Uniprot

5. 2-succinyl-6-hydroxy-2,4-cyclohexadiene-1-carboxylate synthase (R08166), EC 4.2.99.20
   2-Succinyl-5-enolpyruvyl-6-hydroxy-3-cyclohexene-1-carboxylate -> Pyruvate + H+, proton + (1R,6R)-6-Hydroxy-2-succinylcyclohexa-2,4-diene-1-carboxylate  (chloroplast)
   Genes: At1g68890/At1g68900
   Note: Imported from aragem model, gpr from Uniprot

6. (1R,6R)-6-hydroxy-2-succinylcyclohexa-2,4-diene-1-carboxylate hydrolyase (2-succinylbenzoate-forming) (R04031), EC 4.2.1.113
   (1R,6R)-6-Hydroxy-2-succinylcyclohexa-2,4-diene-1-carboxylate -> H2O, water + 2-Succinylbenzoate  (chloroplast)
   Genes: At1g68890/At1g68900
   Note: Imported from aragem model, gpr from Uniprot

Genes: ICS2, EDS16, At1g68890/At1g68900